5-aminoimidazole ribonucleotide biosynthesis II in an organism or community that the file does not name
Subsystem of Mergem of  translated to metanetx (mergem v1.1.0) (natJimenez/eukaryo_methods), a genome-scale metabolic model of an organism or community that the file does not name. It holds 4 reactions and 4 genes.

1. phosphoribosylamine—glycine ligase
   5-phospho-β-D-ribosylamine + ATP + glycine => H+ + N1-(5-phospho-β-D-ribosyl)glycinamide + ADP + phosphate  (cytosol)
   Genes: gp_EGW__ZERO____ONE____FOUR____EIGHT____FIVE______FOUR____SIX______ONE__

2. phosphoribosylformylglycinamide cyclo-ligase
   ATP + 2-(formamido)-N1-(5-phospho-β-D-ribosyl)acetamidine => H+ + ADP + phosphate + 5-amino-1-(5-phospho-β-D-ribosyl)imidazole  (cytosol)
   Genes: gp_EGW__ZERO____ONE____FOUR____EIGHT____FIVE______FOUR____SIX______ONE__

3. phosphoribosylformylglycinamide synthetase
   ATP + N2-formyl-N1-(5-phospho-β-D-ribosyl)glycinamide + L-glutamine + H2O => H+ + L-glutamate + ADP + phosphate + 2-(formamido)-N1-(5-phospho-β-D-ribosyl)acetamidine  (cytosol)
   Genes: gp_EGV__NINE____THREE____EIGHT____SIX____EIGHT______FOUR____SIX______ONE__

4. amidophosphoribosyltransferase
   5-phospho-β-D-ribosylamine + diphosphate + L-glutamate <=> 5-phospho-α-D-ribose 1-diphosphate + L-glutamine + H2O  (cytosol)
   Genes: gp_EGW__ZERO____SEVEN____EIGHT____TWO____EIGHT______FOUR____SIX______ONE__ or gp_EGW__ZERO____FOUR____ZERO____THREE____FIVE______FOUR____SIX______ONE__

Genes: gp_EGW__ZERO____ONE____FOUR____EIGHT____FIVE______FOUR____SIX______ONE__, gp_EGV__NINE____THREE____EIGHT____SIX____EIGHT______FOUR____SIX______ONE__, gp_EGW__ZERO____SEVEN____EIGHT____TWO____EIGHT______FOUR____SIX______ONE__, gp_EGW__ZERO____FOUR____ZERO____THREE____FIVE______FOUR____SIX______ONE__